One subsystem of AGORA2 Bacteroides xylanolyticus DSM 3808, a genome-scale metabolic model of Bacteroides xylanolyticus DSM 3808, version 2.01: 5 reactions and 5 genes.

reaction | equation | compartment | EC | gene rule | PMID
(5-Glutamyl)-peptide:amino-acid 5-glutamyltransferase | L-3-Cyanoalanine + L-glutamate + H+ ⇌ gamma-Glutamyl-beta-cyanoalanine + H2O | cytosol | 2.3.2.2 | BXY41_RS19610 | -
(5-Glutamyl)-peptide:amino-acid 5-glutamyltransferase | L-3-Cyanoalanine + L-glutamate + 2 H+ → gamma-Glutamyl-3-aminopropiononitrile + CO2 + H2O | cytosol | 2.3.2.2 | BXY41_RS19610 | -
Alanyl Aminopeptidase (Cys-Gly) | L-cysteinylglycine + H2O → L-cysteine + Glycine | cytosol | 3.4.11.1, 3.4.11.2, 3.4.11.23, 3.4.13.-, 3.4.13.18 | BXY41_RS11685 or BXY41_RS24135 | -
Gamma-glutamyltransferase | L-cysteinylglycine + L-glutamate → Reduced glutathione + H2O | cytosol | 2.3.2.2 | BXY41_RS19610 | -
Glutathione Peroxidase | 2 Reduced glutathione + Hydrogen peroxide → Oxidized glutathione + 2 H2O | cytosol | 1.11.1.9 | BXY41_RS04600 or BXY41_RS04575 | -

Genes: BXY41_RS19610, BXY41_RS11685, BXY41_RS24135, BXY41_RS04600, BXY41_RS04575

Subsystem: Glutathione metabolism